1196191.3 (emmamglass/PATHGENN): Glyoxylate and dicarboxylate metabolism
Organism: Listeria monocytogenes serotype 1/2a str. 10-1321
7 reactions and 16 genes.
The model file names no subsystems; reactions are grouped by the subsystem or pathway that their identifiers have in BiGG, VMH, KEGG or MetaCyc, so a group may be only a fragment of its pathway.
Gene identifiers with a prefix, such as rsa:RSal33209_0845, appear to be sequence matches in KEGG and can belong to other species.

reaction | equation | compartment | EC | gene rule | PMID
CAT | 2 H2O2 -> 2 H2O + O2 | cytosol | 1.11.1.21, 1.11.1.6 | rsa:RSal33209_0845 or lmn:LM5578_0074 | -
Aminomethyltransferase | Tetrahydrofolate + NAD + Glycine <-> NADH + CO2 + NH3 + 5-10-Methylenetetrahydrofolate | cytosol | 1.4.4.2, 1.8.1.4, 2.1.2.10 | lmo:lmo1350 or lmt:LMRG_00798 or lmn:LM5578_1488 or lmo:lmo2425 or lmo:lmo1055 or lmn:LM5578_1511 | -
Phosphoglycolate Phosphatase, Glyoxysomal | 2-Phosphoglycolate + H2O -> Phosphate + Glycolate | cytosol | 3.1.3.18 | lwi:UE46_00685 or lsi:HN6_01249 | -
Glycolate dehydrogenase (NAD) | Glycolate + NAD <-> Glyoxalate + NADH + H+ | cytosol | 1.1.1.26, 1.1.1.29, 1.1.99.14 | kro:BVG79_p1000110 or lmn:LM5578_2936 | -
2-Keto-4-Hydroxyglutaric Aldolase | 4-Hydroxy-2-oxoglutarate <-> Pyruvate + Glyoxalate | cytosol | 4.1.3.16, 4.1.3.42 | lmr:LMR479A_2079 | -
Hydroxypyruvate Aldose-Ketose-Isomerase | Hydroxypyruvate <-> Tartronate semialdehyde | cytosol | 5.3.1.22 | cohn:KCTCHS21_10200 | -
Nad+ Oxidoreductase | NAD + Formate -> NADH + CO2 | cytosol | 1.17.1.9, 1.2.1.2 | lmn:LM5578_2783 or mff:MFFC18_30690 | -

Genes: rsa:RSal33209_0845, lmn:LM5578_0074, kro:BVG79_p1000110, lmn:LM5578_2936, lmo:lmo1350, lmt:LMRG_00798, lmn:LM5578_1488, lmo:lmo2425, lmo:lmo1055, lmn:LM5578_1511, lwi:UE46_00685, lsi:HN6_01249, cohn:KCTCHS21_10200, lmr:LMR479A_2079, lmn:LM5578_2783, mff:MFFC18_30690